folate polyglutamylation in an organism or community that the file does not name
Subsystem of Leptolyngbya_sp.O-77 (paromita98/RECONSTRUCTION-OF-GENOME-SCALE-METABOLIC-MODEL), a genome-scale metabolic model of an organism or community that the file does not name. It holds 4 reactions and 2 genes.

- ATP + L-Glutamate + 10-Formyltetrahydrofolate -> Phosphate + H+ + ADP + 10-Formyl-THF-L-glutamate in the cytosol. 10-Formyltetrahydrofolate:L-glutamate ligase (ADP-forming) (EC 6.3.2.12), encoded by NZ_AP017367_1_3730760_3732205.
- ATP + L-Glutamate + Dihydropteroate -> Phosphate + H+ + ADP + Dihydrofolate in the cytosol. 7,8-dihydropteroate:L-glutamate ligase (ADP-forming) (EC 6.3.2.12), encoded by NZ_AP017367_1_3730760_3732205.
- H2O + Glycine + 5-10-Methylenetetrahydrofolate <-> L-Serine + Tetrahydrofolate in the cytosol. 5,10-Methylenetetrahydrofolate:glycine hydroxymethyltransferase (EC 2.1.2.1), encoded by NZ_AP017367_1_1341580_1342857.
- L-Serine + H4MPT -> H2O + Glycine + 5,10-Methylenetetrahydromethanopterin in the cytosol. 5,10-methylenetetrahydromethanopterin:glycine hydroxymethyltransferase (EC 2.1.2.1), encoded by NZ_AP017367_1_1341580_1342857. Closed in the default model.

Genes: NZ_AP017367_1_1341580_1342857, NZ_AP017367_1_3730760_3732205